Sulfur cycle - Brucella ceti TE10759-12
KEGG pathway bcet01320
Organism: Brucella ceti TE10759-12 (Prokaryotes > Bacteria > Alphaproteobacteria > Brucella)
The steps and any description are KEGG's general ones. This genome's genes are matched to them by orthology.
Only part of this genome's gene assignments is listed here.
Class: Pathway map

Sulfur is one of the six most common chemical elements CHNOPS that constitute living organisms. This map shows a biogeochemical cycle of sulfur compounds and how different microorganisms are responsible for chemical transformations under different environments including atmospheric, hydrospheric and lithospheric environments. Details of chemical reactions and responsible enzymes are shown in map00920 for Sulfur metabolism. Here chemical transformations are represented by KEGG modules, including sulfur reduction from elemental sulfur to hydrogen sulfide by sulfur-reducing bacteria and archaea, sulfide oxidation from hydrogen sulfide to elemental sulfur by sulfur-oxidizing phototrophs, sulfur oxidataion from thiosulfate to sulfate by sulfur-oxidizing chemotrophs, dissimilatory sulfate reduction by sulfate-reducing bacteria and archaea, and assimilatory sulfate reduction by both prokaryotes and eukaryotes excluding animals.

## Assimilatory sulfate reduction, sulfate => H2S (module M00176, partly present)
Step 1: Sulfate => Adenylyl sulfate. ATP + Sulfate <=> Diphosphate + Adenylyl sulfate (R00529, EC 2.7.7.4). Catalysed by bifunctional enzyme CysN/CysC: V910_101781; sulfate adenylyltransferase subunit 2: V910_101782.
Step 2: Adenylyl sulfate => 3'-Phosphoadenylyl sulfate. ATP + Adenylyl sulfate <=> ADP + 3'-Phosphoadenylyl sulfate (R00509, EC 2.7.1.25). Catalysed by bifunctional enzyme CysN/CysC: V910_101781.
Step 3: 3'-Phosphoadenylyl sulfate => Sulfite. Reaction R02021.
Step 4: Sulfite => Hydrogen sulfide. Hydrogen sulfide + 3 NADP+ + 3 H2O <=> Sulfite + 3 NADPH + 3 H+ (R00858, EC 1.8.1.2). Catalysed by sulfite reductase (NADPH) flavoprotein alpha-component: V910_200977; sulfite reductase (NADPH) hemoprotein beta-component: V910_101792.

## Further reactions
- Thiosulfate => Tetrathionate. 2 Thiosulfate + 2 Ferricytochrome c <=> Tetrathionate + 2 Ferrocytochrome c (R00029, EC 1.8.2.2). Catalysed by thiosulfate dehydrogenase: V910_200869.
- Hydrogen sulfide => L-Cysteine. O-Acetyl-L-serine + Hydrogen sulfide <=> L-Cysteine + Acetate (R00897, EC 2.5.1.47). Catalysed by cysteine synthase: cysK (V910_100095), V910_100937, V910_100938.

## Modules complete in this genome
- Cysteine biosynthesis, serine => cysteine (M00021)
